Desulfitobacterium_0 (cgj-tang/MAMBO_MCMC_run): Riboflavin metabolism
Organism: an organism or community that the file does not name
9 reactions and 6 genes.
The model file names no subsystems; reactions are grouped by the subsystem or pathway that their identifiers have in BiGG, VMH, KEGG or MetaCyc, so a group may be only a fragment of its pathway.

1. D ribulose 5 phosphate formate lyase L 3 4 dihydroxybutan 2 one 4 phosphate forming (rxn05040_c0), EC 4.1.99.12
   D-Ribulose5-phosphate -> Formate + H+ + 3-4-dihydroxy-2-butanone4-phosphate  (cytosol_0)
   Genes: (fig|138119__SBML_DOT)SBML_DOT__peg.1848) and (fig|138119__SBML_DOT)SBML_DOT__peg.1848)

2. 5 amino 6 D ribitylaminouracil butanedionetransferase (rxn03080_c0), EC 2.5.1.78
   4--1-D-Ribitylamino-5-aminouracil + 3-4-dihydroxy-2-butanone4-phosphate <-> 2 H2O + Phosphate + H+ + 6-7-Dimethyl-8--1-D-ribityllumazine  (cytosol_0)
   Genes: fig|138119__SBML_DOT)SBML_DOT__peg.1849

3. 6 7 Dimethyl 8 1 D ribityllumazine 6 7 dimethyl 8 1 D ribityllumazine 2 3 butanediyltransferase (rxn00048_c0), EC 2.5.1.9
   H+ + 2 6-7-Dimethyl-8--1-D-ribityllumazine -> Riboflavin + 4--1-D-Ribitylamino-5-aminouracil  (cytosol_0)
   Genes: fig|138119__SBML_DOT)SBML_DOT__peg.1847

4. ATP:riboflavin 5'-phosphotransferase (rxn00392_c0), EC 2.7.1.26
   ATP + Riboflavin <-> ADP + FMN + H+  (cytosol_0)
   Genes: (fig|138119__SBML_DOT)SBML_DOT__peg.2822) and (fig|138119__SBML_DOT)SBML_DOT__peg.2822)

5. ATP:FMN adenylyltransferase (rxn00122_c0), EC 2.7.7.2
   ATP + FMN -> PPi + FAD  (cytosol_0)
   Genes: (fig|138119__SBML_DOT)SBML_DOT__peg.2822) and (fig|138119__SBML_DOT)SBML_DOT__peg.2822)

6. GTP 7 8 8 9 dihydrolase diphosphate forming (rxn00300_c0), EC 3.5.4.25
   3 H2O + GTP -> PPi + Formate + 3 H+ + 2,5-Diamino-6-(5'-phosphoribosylamino)-4-pyrimidineone  (cytosol_0)
   Genes: fig|138119__SBML_DOT)SBML_DOT__peg.1848

7. 2 5 Diamino 6 hydroxy 4 5 phosphoribosylamino pyrimidine 2 aminohydrolase (rxn02475_c0), EC 3.5.4.26
   H2O + H+ + 2,5-Diamino-6-(5'-phosphoribosylamino)-4-pyrimidineone -> NH3 + 5-Amino-6--5-phosphoribosylaminouracil  (cytosol_0)
   Genes: (fig|138119__SBML_DOT)SBML_DOT__peg.1846) and (fig|138119__SBML_DOT)SBML_DOT__peg.1846)

8. 5-amino-6-(5-phosphoribitylamino)uracil:NADP+ 1'-oxidoreductase (rxn02474_c0), EC 1.1.1.193
   NADP + 5-Amino-6--5-phosphoribitylaminouracil <-> NADPH + H+ + 5-Amino-6--5-phosphoribosylaminouracil  (cytosol_0)
   Genes: (fig|138119__SBML_DOT)SBML_DOT__peg.1846) or (fig|138119__SBML_DOT)SBML_DOT__peg.1846)

9. pyrimidine phosphatase (rxn05039_c0), EC 3.1.3.-, 3.1.3.104
   H2O + 5-Amino-6--5-phosphoribitylaminouracil -> Phosphate + 4--1-D-Ribitylamino-5-aminouracil  (cytosol_0)
   Genes: unknown gene